A KEGG organism pathway
Organism: Rhynchophorus ferrugineus (red palm weevil) (Eukaryotes > Animals > Insects > Coleoptera)
Projected from a reference pathway through KEGG orthologs, so not all of it need apply to this organism.

[Reaction sequence 1 (genes listed for only part of it)]
1) Oxaloacetate + Acetyl-CoA => Citrate. Citrate + CoA <=> Acetyl-CoA + H2O + Oxaloacetate (R00351, EC 2.3.3.1). Catalysed by citrate synthase: kdn (143202528).
2) Citrate => Isocitrate. Reaction R01325 then R01900 or R01324. No gene is listed for this step.
3) Isocitrate => 2-Oxoglutarate. Isocitrate + NADP+ <=> Oxalosuccinate + NADPH + H+ (R01899, EC 1.1.1.42). Catalysed by isocitrate dehydrogenase: Idh (143190984), 143202435. Then: Oxalosuccinate <=> 2-Oxoglutarate + CO2 (R00268, EC 1.1.1.42). Catalysed by isocitrate dehydrogenase: Idh, 143202435. Alternatively: Isocitrate + NADP+ <=> 2-Oxoglutarate + CO2 + NADPH + H+ (R00267, EC 1.1.1.42). Catalysed by isocitrate dehydrogenase: Idh, 143202435. Alternatively: Isocitrate + NAD+ <=> 2-Oxoglutarate + CO2 + NADH + H+ (R00709, EC 1.1.1.41). Catalysed by isocitrate dehydrogenase (NAD+): Idh3b (143190433), 143192985, Idh3a (143195120), Idh3g (143197801).

[Further reactions]
* 3-Methyl-2-oxobutanoic acid <=> L-Valine. L-Valine + 2-Oxoglutarate <=> 3-Methyl-2-oxobutanoic acid + L-Glutamate (R01214, EC 2.6.1.42). Catalysed by branched-chain amino acid aminotransferase: Bcat (143194760).
* (S)-3-Methyl-2-oxopentanoic acid <=> L-Isoleucine. L-Isoleucine + 2-Oxoglutarate <=> (S)-3-Methyl-2-oxopentanoic acid + L-Glutamate (R02199, EC 2.6.1.42). Catalysed by branched-chain amino acid aminotransferase: Bcat.
* N-Acetylornithine => L-Ornithine. N-Acetylornithine + H2O <=> Acetate + L-Ornithine (R00669, EC 3.5.1.14). Catalysed by aminoacylase: 143199533.
* Links 2-Oxoglutarate + L-Phenylalanine and L-Glutamate + Phenylpyruvate. L-Phenylalanine + 2-Oxoglutarate <=> Phenylpyruvate + L-Glutamate (R00694, EC 2.6.1.1). Catalysed by aspartate aminotransferase, cytoplasmic: Got1 (143193073), 143193875; aspartate aminotransferase, mitochondrial: Got2 (143192457), 143192879.
* Links 2-Oxoglutarate + L-Tyrosine and L-Glutamate + 3-(4-Hydroxyphenyl)pyruvate. L-Tyrosine + 2-Oxoglutarate <=> 3-(4-Hydroxyphenyl)pyruvate + L-Glutamate (R00734, EC 2.6.1.1). Catalysed by aspartate aminotransferase, cytoplasmic: Got1, 143193875; aspartate aminotransferase, mitochondrial: Got2, 143192879.
* 2-Oxoglutarate => Succinyl-CoA. 2-Oxoglutarate + CoA + NAD+ <=> Succinyl-CoA + CO2 + NADH + H+ (R08549, EC 1.2.1.105). Catalysed by 2-oxoglutarate dehydrogenase E1 component: Ogdh (143202513), 143203189; dihydrolipoyl dehydrogenase: 143199646; 2-oxoglutarate dehydrogenase E2 component (dihydrolipoamide succinyltransferase): 143201349.
* 2-Oxoadipate => Glutaryl-CoA. 2-Oxoadipate + CoA + NAD+ <=> Glutaryl-CoA + CO2 + NADH + H+ (R01933, EC 1.2.1.-). Catalysed by dihydrolipoyl dehydrogenase: 143199646; 2-oxoglutarate dehydrogenase E2 component (dihydrolipoamide succinyltransferase): 143201349; 2-oxoadipate dehydrogenase E1 component: 143200905.
* 2-Oxoadipate <=> L-2-Aminoadipate. L-2-Aminoadipate + 2-Oxoglutarate <=> 2-Oxoadipate + L-Glutamate (R01939, EC 2.6.1.39). Catalysed by kynurenine/2-aminoadipate aminotransferase: 143196023.
* Pyruvate => Acetyl-CoA. Pyruvate + CoA + NAD+ <=> Acetyl-CoA + CO2 + NADH + H+ (R00209, EC 1.2.1.104). Catalysed by pyruvate dehydrogenase E1 component subunit beta: Pdhb (143193202); dihydrolipoyl dehydrogenase: 143199646; pyruvate dehydrogenase E2 component (dihydrolipoyllysine-residue acetyltransferase): muc (143204157).
* 3-Methyl-2-oxobutanoic acid => 2-Methylpropanoyl-CoA. 3-Methyl-2-oxobutanoic acid + CoA + NAD+ <=> 2-Methylpropanoyl-CoA + CO2 + NADH + H+ (R01210, EC 1.2.1.25). Catalysed by 2-oxoisovalerate dehydrogenase E1 component subunit alpha: BckdhA (143190324); 2-oxoisovalerate dehydrogenase E1 component subunit beta: BckdhB (143199395); dihydrolipoyl dehydrogenase: 143199646; 2-oxoisovalerate dehydrogenase E2 component (dihydrolipoyl transacylase): Dbct (143196914).
* 2-Oxobutanoate <=> (S)-2-Aminobutanoate. (S)-2-Aminobutanoate + 2-Oxoglutarate <=> 2-Oxobutanoate + L-Glutamate (R10991, EC 2.6.1.42). Catalysed by branched-chain amino acid aminotransferase: Bcat.
* 2-Oxobutanoate <=> (S)-2-Aminobutanoate. L-Alanine + 2-Oxobutanoate <=> Pyruvate + (S)-2-Aminobutanoate (R10992, EC 2.6.1.44). Catalysed by alanine-glyoxylate transaminase / (R)-3-amino-2-methylpropionate-pyruvate transaminase: 143198051.
* (S)-3-Methyl-2-oxopentanoic acid => (S)-2-Methylbutanoyl-CoA. (S)-3-Methyl-2-oxopentanoic acid + CoA + NAD+ <=> (S)-2-Methylbutanoyl-CoA + CO2 + NADH + H+ (R03171, EC 1.2.1.25). Catalysed by 2-oxoisovalerate dehydrogenase E1 component subunit alpha: BckdhA; 2-oxoisovalerate dehydrogenase E1 component subunit beta: BckdhB; dihydrolipoyl dehydrogenase: 143199646; 2-oxoisovalerate dehydrogenase E2 component (dihydrolipoyl transacylase): Dbct.
* Oxaloacetate <=> L-Aspartate. L-Aspartate + 2-Oxoglutarate <=> Oxaloacetate + L-Glutamate (R00355, EC 2.6.1.1). Catalysed by aspartate aminotransferase, cytoplasmic: Got1, 143193875; aspartate aminotransferase, mitochondrial: Got2, 143192879.
* 4-Methyl-2-oxopentanoate <=> L-Leucine. L-Leucine + 2-Oxoglutarate <=> 4-Methyl-2-oxopentanoate + L-Glutamate (R01090, EC 2.6.1.42). Catalysed by branched-chain amino acid aminotransferase: Bcat.
* 4-Methyl-2-oxopentanoate => 3-Methylbutanoyl-CoA. 4-Methyl-2-oxopentanoate + CoA + NAD+ <=> 3-Methylbutanoyl-CoA + CO2 + NADH + H+ (R01651, EC 1.2.1.25). Catalysed by 2-oxoisovalerate dehydrogenase E1 component subunit alpha: BckdhA; 2-oxoisovalerate dehydrogenase E1 component subunit beta: BckdhB; dihydrolipoyl dehydrogenase: 143199646; 2-oxoisovalerate dehydrogenase E2 component (dihydrolipoyl transacylase): Dbct.
* L-Alanine <=> Pyruvate. L-Alanine + Glyoxylate <=> Pyruvate + Glycine (R00369, EC 2.6.1.44). Catalysed by alanine-glyoxylate transaminase / (R)-3-amino-2-methylpropionate-pyruvate transaminase: 143198051; alanine-glyoxylate transaminase / serine-glyoxylate transaminase / serine-pyruvate transaminase: Agxt (143191851).
* Links 2-Oxo-5-methylthiopentanoic acid and Homomethionine. 2-Oxo-5-methylthiopentanoic acid + L-Amino acid <=> Homomethionine + 2-Oxo acid (R08622, EC 2.6.1.-). Catalysed by branched-chain amino acid aminotransferase: Bcat.
* Links 2-Oxo-6-methylthiohexanoic acid and Dihomomethionine. 2-Oxo-6-methylthiohexanoic acid + L-Amino acid <=> Dihomomethionine + 2-Oxo acid (R08626, EC 2.6.1.-). Catalysed by branched-chain amino acid aminotransferase: Bcat.

The pathway described above: 2-Oxocarboxylic acid metabolism - Rhynchophorus ferrugineus (red palm weevil)
KEGG pathway rfg01210
Class: Pathway map

[Modules complete in this genome]
* Lysine degradation, lysine => saccharopine => acetoacetyl-CoA (M00032)
* Citrate cycle, first carbon oxidation, oxaloacetate => 2-oxoglutarate (M00010)
* Citrate cycle, second carbon oxidation, 2-oxoglutarate => oxaloacetate (M00011)
